Cardiolipin Biosynthesis CL(18:1(9Z)/22:6(4Z,7Z,10Z,13Z,16Z,19Z)/20:2(11Z,14Z)/22:6(4Z,7Z,10Z,13Z,16Z,19Z)) (SMP0293871)

Organism: Mus musculus
Category: Metabolite Pathway / Metabolic

Summary:
Cardiolipin (CL) is an important component of the inner mitochondrial membrane where it constitutes about 20% of the total lipid composition. It is essential for the optimal function of numerous enzymes that are involved in mitochondrial energy metabolism (Wikipedia). Cardiolipin biosynthesis occurs mainly in the mitochondria, but there also exists an alternative synthesis route for CDP-diacylglycerol that takes place in the endoplasmic reticulum. This second route may supplement this pathway. All membrane-localized enzymes are coloured dark green in the image. First, dihydroxyacetone phosphate (or glycerone phosphate) from glycolysis is used by the cytosolic enzyme glycerol-3-phosphate dehydrogenase [NAD(+)] to synthesize sn-glycerol 3-phosphate. Second, the mitochondrial outer membrane enzyme glycerol-3-phosphate acyltransferase esterifies an acyl-group to the sn-1 position of sn-glycerol 3-phosphate to form 1-acyl-sn-glycerol 3-phosphate (lysophosphatidic acid or LPA). Third, the enzyme 1-acyl-sn-glycerol-3-phosphate acyltransferase converts LPA into phosphatidic acid (PA or 1,2-diacyl-sn-glycerol 3-phosphate) by esterifying an acyl-group to the sn-2 position of the glycerol backbone. PA is then transferred to the inner mitochondrial membrane to continue cardiolipin synthesis. Fourth, magnesium-dependent phosphatidate cytidylyltransferase catalyzes the conversion of PA into CDP-diacylglycerol. Fifth, CDP-diacylglycerol--glycerol-3-phosphate 3-phosphatidyltransferase synthesizes phosphatidylglycerophosphate (PGP). Sixth, phosphatidylglycerophosphatase and protein-tyrosine phosphatase dephosphorylates PGP to form phosphatidylglycerol (PG). Last, cardiolipin synthase catalyzes the synthesis of cardiolipin by transferring a phosphatidyl group from a second CDP-diacylglycerol to PG. It requires a divalent metal cation cofactor.

Reactions among these elements:
1. Dihydroxyacetone phosphate + NADH => Glycerol 3-phosphate + NAD; catalysed by Glycerol-3-phosphate dehydrogenase [NAD(+)], cytoplasmic (Gpd1)
2. Oleoyl-CoA + Glycerol 3-phosphate => Coenzyme A + LysoPA(18:1(9Z)/0:0); catalysed by Glycerol-3-phosphate acyltransferase (Gpam), glycerol-3-phosphate acyltransferase
3. LysoPA(18:1(9Z)/0:0) + Docosahexaenoyl-CoA => PA(18:1(9Z)/22:6(4Z,7Z,10Z,13Z,16Z,19Z)) + Coenzyme A; catalysed by 1-Acyl-sn-glycerol-3-phosphate acyltransferase epsilon (Agpat5)
4. Cytidine triphosphate + PA(18:1(9Z)/22:6(4Z,7Z,10Z,13Z,16Z,19Z)) => Pyrophosphate + CDP-DG(18:1(9Z)/22:6(4Z,7Z,10Z,13Z,16Z,19Z)); catalysed by Phosphatidate cytidylyltransferase 2 (Cds2)
5. CDP-DG(18:1(9Z)/22:6(4Z,7Z,10Z,13Z,16Z,19Z)) + Glycerol 3-phosphate => PGP(18:1(9Z)/22:6(4Z,7Z,10Z,13Z,16Z,19Z)) + Cytidine monophosphate; catalysed by CDP-diacylglycerol--glycerol-3-phosphate 3-phosphatidyltransferase, mitochondrial (Pgs1)

Proteins:
Glycerol-3-phosphate dehydrogenase [NAD(+)], cytoplasmic (Gpd1, P13707); Glycerol-3-phosphate dehydrogenase [NAD(+)], cytoplasmic (Gpd1, Q5DTS5); 1-Acyl-sn-glycerol-3-phosphate acyltransferase epsilon (Agpat5, Q9D1E8); 1-acyl-sn-glycerol-3-phosphate acyltransferase epsilon (Agpat5, Q8CGN6); Phosphatidate cytidylyltransferase 2 (Cds2, Q99L43); Phosphatidate cytidylyltransferase 2 (Cds2, Q6NSU1); CDP-diacylglycerol--glycerol-3-phosphate 3-phosphatidyltransferase, mitochondrial (Pgs1, Q8BHF7); CDP-diacylglycerol--glycerol-3-phosphate 3-phosphatidyltransferase, mitochondrial (Pgs1, Q8R4R7); Phosphatidylglycerophosphatase and protein-tyrosine phosphatase 1 (Ptpmt1, Q66GT5); Phosphatidylglycerophosphatase and protein-tyrosine phosphatase 1 (Ptpmt1, Q9D622); Glycerol-3-phosphate acyltransferase; Cardiolipin synthase

Genes in the diagram:
Gpam, Crls1

Metabolites:
CDP-DG(18:1(9Z)/22:6(4Z,7Z,10Z,13Z,16Z,19Z)); Coenzyme A; Cytidine monophosphate; Cytidine triphosphate; Dihydroxyacetone phosphate; Docosahexaenoyl-CoA; Glycerol 3-phosphate; Hydrogen Ion; LysoPA(18:1(9Z)/0:0); NAD; NADH; Oleoyl-CoA; PA(18:1(9Z)/22:6(4Z,7Z,10Z,13Z,16Z,19Z)); PG(16:0/16:0); PGP(18:1(9Z)/22:6(4Z,7Z,10Z,13Z,16Z,19Z)); Phosphate; Pyrophosphate; Water

References:
PMID 3027100, PMID 3755721, PMID 3015943, PMID 1721057, PMID 16682971, PMID 16141072